# Homologous recombination - Archaeoglobus fulgidus DSM 4304
KEGG pathway afu03440
Organism: Archaeoglobus fulgidus DSM 4304 (Prokaryotes > Archaea > Methanobacteriota > Archaeoglobus)
Projected from a reference pathway through KEGG orthologs, so not all of it need apply to this organism.
Class: Genetic Information Processing > Replication and repair

[Genes]
- AF_0075: conserved hypothetical protein [K07462; EC 3.1.-.-]
- AF_0735: conserved hypothetical protein [K07462; EC 3.1.-.-]
- AF_0972: DNA polymerase III, subunit epsilon (dnaQ) [K02342; EC 2.7.7.7]
